One subsystem of 598550.0 (lanl/friendlyNets), a genome-scale metabolic model of Pseudomonas sp. ICMP 17674: 157 reactions and 278 genes.
The model file names no subsystems; reactions are grouped by the subsystem or pathway that their identifiers have in BiGG, VMH, KEGG or MetaCyc, so a group may be only a fragment of its pathway.

- H+ [extracellular space] + Fumarate [extracellular space] <-> Fumarate [cytosol] + H+ [cytosol]. Transport of dicarboxylates, extracellular (EC 2.A.56.-.-), encoded by WP_057439678.1 or WP_198817443.1 or WP_271043821.1 or WP_225923794.1.
- Nitrite [extracellular space] + H+ [extracellular space] <-> Nitrite [cytosol] + H+ [cytosol]. nitrite transport in via proton symport, reversible, encoded by WP_057959377.1 or WP_057960340.1 or WP_081044233.1.
- 2 H+ [cytosol] + Nitrate [cytosol] + Menaquinol 8 [cytosol] <-> H2O [cytosol] + 2 H+ [extracellular space] + Nitrite [cytosol] + Menaquinone 8 [cytosol]. Nitrate reductase (Menaquinol-8) (periplasm), encoded by WP_271043722.1 or WP_057960341.1 or (WP_057436843.1 and WP_029291316.1 and WP_057436841.1 and WP_271043886.1).
- Cytochrome-C-red [cytosol] + 3 H+ [extracellular space] + Nitrate [cytosol] <-> Cytochrome-C-ox [cytosol] + H2O [cytosol] + Nitrite [cytosol]. Nitrate reductase cytochrome-c type (2 protons translocated), encoded by WP_057436841.1 or WP_271043886.1 or WP_057439522.1 or WP_271043722.1 or WP_057960341.1 or WP_029291316.1 or WP_057436843.1.
- Urea [extracellular space] <-> Urea [cytosol]. Urea transport via facilitate diffusion, encoded by WP_271043895.1.
- H2 [cytosol] + Ubiquinone-8 [cytosol] + 2 H+ [cytosol] -> Ubiquinol-8 [cytosol] + 2 H+ [extracellular space]. hydrogenase (ubiquinone-8: 2 protons) (periplasm) (EC 1.18.99.1), encoded by WP_057958491.1 or WP_057958375.1.
- Succinate [extracellular space] + H+ [extracellular space] <-> Succinate [cytosol] + H+ [cytosol]. Transport of succinate, extracellular (EC 2.A.56.-.-), encoded by WP_057439678.1 or WP_198817443.1 or WP_271043821.1 or WP_225923794.1.
- 4-Hydroxybenzoate [extracellular space] + H+ [extracellular space] <-> H+ [cytosol] + 4-Hydroxybenzoate [cytosol]. 4-Hydroxybenzoate transport via proton symport, encoded by WP_057437836.1 or WP_057958737.1.
- L-methionine R-oxide [extracellular space] + H2O [cytosol] + ATP [cytosol] -> L-methionine R-oxide [cytosol] + ADP [cytosol] + Phosphate [cytosol] + H+ [cytosol]. L-methionine R-oxide transport via ABC system, encoded by (WP_057957985.1 or WP_029290333.1) and (WP_057437018.1 or WP_169959980.1 or WP_057444837.1).
- Pb [cytosol] + H2O [cytosol] + ATP [cytosol] -> Pb [extracellular space] + ADP [cytosol] + Phosphate [cytosol] + H+ [cytosol]. Lead (Pb+2) ABC transporter, encoded by WP_271043906.1 or WP_262153029.1.
- Xylose [extracellular space] + H2O [cytosol] + ATP [cytosol] -> Xylose [cytosol] + ADP [cytosol] + Phosphate [cytosol] + H+ [cytosol]. D-xylose transport via ABC system, encoded by WP_115128590.1 or WP_057444288.1.
- PPi [cytosol] + H+ [cytosol] -> PPi [extracellular space] + H+ [extracellular space]. phosphate ABC transporter permease protein, encoded by WP_120733965.1 or WP_057439817.1.
- Salicin [extracellular space] + Phosphoenolpyruvate [cytosol] <-> Salicin-6P [cytosol] + Pyruvate [cytosol]. salicin transport via PEP:Pyr PTS, encoded by WP_169959779.1 or WP_271044292.1 or WP_271044267.1 or WP_271044108.1 or WP_271043845.1 or WP_271044064.1.
- GLUM [extracellular space] + Phosphoenolpyruvate [cytosol] <-> D-Glucosamine phosphate [cytosol] + Pyruvate [cytosol]. D-glucosamine transport via PEP:Pyr PTS, encoded by WP_169959779.1 or WP_271044292.1 or WP_271044267.1 or WP_271044108.1 or WP_271043845.1 or WP_271044064.1.
- D-Fructose [extracellular space] + Phosphoenolpyruvate [cytosol] <-> D-fructose-1-phosphate [cytosol] + Pyruvate [cytosol]. D-fructose transport via PEP:Pyr PTS, encoded by WP_169989530.1 or WP_169959779.1 or WP_169959779.1 or WP_271044292.1 or WP_271044267.1 or WP_271044108.1 or WP_271043845.1 or WP_271044064.1 or WP_169989530.1.
- D-Mannitol [extracellular space] + Phosphoenolpyruvate [cytosol] <-> D-mannitol-1-phosphate [cytosol] + Pyruvate [cytosol]. mannitol transport via PEP:Pyr PTS, encoded by WP_169959779.1 or WP_271044292.1 or WP_271044267.1 or WP_271044108.1 or WP_271043845.1 or WP_271044064.1.
- Maltose [extracellular space] + Phosphoenolpyruvate [cytosol] <-> maltose-6-phosphate [cytosol] + Pyruvate [cytosol]. maltose transport via PEP:Pyr PTS, encoded by WP_057444517.1 or WP_169959779.1 or WP_271044292.1 or WP_271044267.1 or WP_271044108.1 or WP_271043845.1 or WP_271044064.1.
- Sucrose [extracellular space] + Phosphoenolpyruvate [cytosol] <-> 6-Phosphosucrose [cytosol] + Pyruvate [cytosol]. sucrose transport via PEP:Pyr PTS, encoded by WP_169959779.1 or WP_271044292.1 or WP_271044267.1 or WP_271044108.1 or WP_271043845.1 or WP_271044064.1.
- Dulcose [extracellular space] + Phosphoenolpyruvate [cytosol] <-> Galactitol 1-phosphate [cytosol] + Pyruvate [cytosol]. Galactitol transport via PEP:Pyr PTS, encoded by WP_169959779.1 or WP_271044292.1 or WP_271044267.1 or WP_271044108.1 or WP_271043845.1 or WP_271044064.1.
- N-Acetyl-D-glucosamine [extracellular space] + Phosphoenolpyruvate [cytosol] <-> Pyruvate [cytosol] + N-Acetyl-D-glucosamine 6-phosphate [cytosol]. N-Acetyl-D-glucosamine transport via PEP:Pyr PTS, encoded by WP_169959779.1 or WP_271044292.1 or WP_271044267.1 or WP_271044108.1 or WP_271043845.1 or WP_271044064.1.
- Ursin [extracellular space] + Phosphoenolpyruvate [cytosol] <-> Arbutin-6P [cytosol] + Pyruvate [cytosol]. arbutin transport via PEP:Pyr PTS, encoded by WP_169959779.1 or WP_271044292.1 or WP_271044267.1 or WP_271044108.1 or WP_271043845.1 or WP_271044064.1.
- Sorbitol [extracellular space] + Phosphoenolpyruvate [cytosol] <-> Pyruvate [cytosol] + Sorbitol 6-phosphate [cytosol]. D-sorbitol transport via PEP:Pyr PTS (periplasm), encoded by WP_169959779.1 or WP_271044292.1 or WP_271044267.1 or WP_271044108.1 or WP_271043845.1 or WP_271044064.1.
- D-Mannose [extracellular space] + Phosphoenolpyruvate [cytosol] <-> D-mannose-6-phosphate [cytosol] + Pyruvate [cytosol]. D-mannose transport via PEP:Pyr PTS, encoded by WP_169959779.1 or WP_271044292.1 or WP_271044267.1 or WP_271044108.1 or WP_271043845.1 or WP_271044064.1.
- D-Glucose [extracellular space] + Phosphoenolpyruvate [cytosol] <-> Pyruvate [cytosol] + D-glucose-6-phosphate [cytosol]. D-glucose transport via PEP:Pyr PTS, encoded by WP_169959779.1 or WP_271044292.1 or WP_271044267.1 or WP_271044108.1 or WP_271043845.1 or WP_271044064.1 or WP_169959779.1 or WP_271044292.1 or WP_271044267.1 or WP_271044108.1 or WP_271043845.1 or WP_271044064.1 or WP_271044064.1.
- TRHL [extracellular space] + Phosphoenolpyruvate [cytosol] <-> Pyruvate [cytosol] + Trehalose 6-phosphate [cytosol]. trehalose transport via PEP:Pyr PTS, encoded by WP_169959779.1 or WP_271044292.1 or WP_271044267.1 or WP_271044108.1 or WP_271043845.1 or WP_271044064.1 or WP_057437971.1 or WP_057437971.1.
- Cd2+ [cytosol] + H2O [cytosol] + ATP [cytosol] -> Cd2+ [extracellular space] + ADP [cytosol] + Phosphate [cytosol] + H+ [cytosol]. Cadmium-translocating P-type ATPase (EC 3.6.3.3, 3.6.3.46, 3.A.3.-.-), encoded by WP_271043906.1 or WP_262153029.1.
- H+ [extracellular space] + K+ [extracellular space] + Cd2+ [cytosol] <-> H+ [cytosol] + K+ [cytosol] + Cd2+ [extracellular space]. cadminum transport out via antiport, encoded by WP_170044883.1.
- Cbl [extracellular space] + H2O [cytosol] + ATP [cytosol] -> Cbl [cytosol] + ADP [cytosol] + Phosphate [cytosol] + H+ [cytosol]. Cob(1)alamin transport via ABC system (periplasm) (EC 3.6.3.33), encoded by WP_271043164.1 or WP_057959205.1 or WP_271043730.1 or WP_271043165.1.
- Inosine [extracellular space] + H+ [extracellular space] <-> Inosine [cytosol] + H+ [cytosol]. INSt2r, encoded by WP_115127808.1.
- H2O [cytosol] -> H2O [extracellular space]. H2Ot5, encoded by WP_057441240.1 or WP_271043182.1.
- L-Glutamate [extracellular space] + Na+ [extracellular space] <-> L-Glutamate [cytosol] + Na+ [cytosol]. Na+/glutamate symport, encoded by WP_057438549.1.
- L-Glutamate [extracellular space] + H+ [extracellular space] <-> L-Glutamate [cytosol] + H+ [cytosol]. GLUt2, encoded by WP_057957911.1 or WP_057957911.1.
- H2O [cytosol] + ATP [cytosol] + Urea [extracellular space] -> ADP [cytosol] + Phosphate [cytosol] + H+ [cytosol] + Urea [cytosol]. Urea-ABC transport, encoded by WP_128593127.1 or WP_057437513.1 or WP_271043143.1 or WP_169960030.1 or WP_057437509.1.
- Cytidine [extracellular space] + H+ [extracellular space] <-> Cytidine [cytosol] + H+ [cytosol]. Transport of cytidine, extracellular, encoded by WP_115127808.1.
- Ca2+ [cytosol] + H+ [extracellular space] <-> Ca2+ [extracellular space] + H+ [cytosol]. calcium transport in/out via proton antiporter (EC 2.A.19.-.-), encoded by WP_198791903.1.
- Glycerol-3-phosphate [extracellular space] + H+ [extracellular space] <-> H+ [cytosol] + Glycerol-3-phosphate [cytosol]. glycerol-3-phosphate transport in via proton symport, encoded by WP_057441526.1 or WP_057440450.1 or WP_115127474.1.
- NADH [cytosol] + NADP [cytosol] + 2 H+ [extracellular space] <-> NAD [cytosol] + NADPH [cytosol] + 2 H+ [cytosol]. NAD(P) transhydrogenase (periplasm) (EC 1.6.1.1), encoded by WP_057957923.1 or WP_057957922.1 or WP_003233786.1 or WP_057438530.1.
- L-Leucine [extracellular space] + H2O [cytosol] + ATP [cytosol] -> L-Leucine [cytosol] + ADP [cytosol] + Phosphate [cytosol] + H+ [cytosol]. nonpolar-amino-acid-transporting ATPase (EC 3.6.3.22), encoded by WP_271044182.1 or WP_057958729.1 or WP_029297115.1 or WP_057438694.1 or WP_032858082.1 or WP_169961186.1 or WP_057958728.1 or WP_029292970.1 or WP_057958730.1.
- Thymidine [extracellular space] + H+ [extracellular space] <-> Thymidine [cytosol] + H+ [cytosol]. Transport of thymidine, extracellular, encoded by WP_115127808.1.
- Cys-Gly [extracellular space] + H2O [cytosol] + ATP [cytosol] -> Cys-Gly [cytosol] + ADP [cytosol] + Phosphate [cytosol] + H+ [cytosol]. oligopeptide-transporting ATPase (EC 3.6.3.23, 3.A.1.5.-), encoded by WP_029291943.1 or WP_057438055.1 or WP_271043912.1 or WP_057958427.1 or WP_057958425.1 or WP_169990115.1 or WP_057958423.1 or WP_120734152.1 or WP_271043490.1 or WP_057438051.1.
- (R)-3-Hydroxybutanoate [extracellular space] <-> (R)-3-Hydroxybutanoate [cytosol]. transport of (r)-3-hydroxybutanoate [extraorganism-cytosol](passive), encoded by WP_057959253.1.
- NH3 [extracellular space] <-> NH3 [cytosol]. Ammonia transport via diffusion, encoded by WP_169989468.1 or WP_057439162.1.
- Ni2+ [extracellular space] + H2O [cytosol] + ATP [cytosol] -> Ni2+ [cytosol] + ADP [cytosol] + Phosphate [cytosol] + H+ [cytosol]. nickel transport via ABC system (EC 3.6.3.24, 7.2.2.i), encoded by WP_128593687.1 or WP_271043217.1 or WP_057959392.1 or WP_057959255.1 or WP_169990116.1.
- hexanesulfonate [extracellular space] + H2O [cytosol] + ATP [cytosol] -> hexanesulfonate [cytosol] + ADP [cytosol] + Phosphate [cytosol] + H+ [cytosol]. hexanesulfonate transport via ABC system, encoded by WP_057440431.1 or WP_029289469.1 or WP_271044093.1.
- Malonate [extracellular space] + Na+ [extracellular space] <-> Malonate [cytosol] + Na+ [cytosol]. transport of malonate [extraorganism-cytosol](secondary symport), encoded by WP_057960868.1 and WP_057960869.1.
- K+ [extracellular space] + H+ [extracellular space] <-> K+ [cytosol] + H+ [cytosol]. potassium irreversible transport via proton symporter (EC 2.A.37.-.-), encoded by WP_057960495.1 or WP_120733021.1 or WP_057958632.1 or WP_057957876.1.
- Nicotinamide ribonucleotide [extracellular space] <-> Nicotinamide ribonucleotide [cytosol]. NMN permease (periplasm), encoded by WP_057440095.1.
- Phosphate [extracellular space] + H2O [cytosol] + ATP [cytosol] -> ADP [cytosol] + 2 Phosphate [cytosol] + H+ [cytosol]. phosphate-transporting ATPase (EC 3.6.3.27, 3.A.1.7.-, 7.3.2.1), encoded by WP_057440542.1 or WP_169960158.1 or WP_029289934.1 or WP_115129288.1 or WP_170044637.1.
- GABA [extracellular space] + H+ [extracellular space] <-> GABA [cytosol] + H+ [cytosol]. Proline-specific permease, encoded by WP_057437117.1.
- L-Methionine [extracellular space] + H2O [cytosol] + ATP [cytosol] -> ADP [cytosol] + Phosphate [cytosol] + L-Methionine [cytosol] + H+ [cytosol]. nonpolar-amino-acid-transporting ATPase (EC 3.6.3.22), encoded by ((WP_057957985.1 or WP_029290333.1) and (WP_057437018.1 or WP_169959980.1 or WP_057444837.1)) or WP_271043274.1 or WP_057439253.1.
- 0.5 O2 [cytosol] + 2.5 H+ [cytosol] + Ubiquinol-8 [cytosol] -> H2O [cytosol] + 2.5 H+ [extracellular space] + Ubiquinone-8 [cytosol]. cytochrome oxidase bo3 (ubiquinol-8: 2.5 protons), encoded by WP_003172804.1 or WP_029300215.1 or WP_029300208.1 or (WP_032860120.1 and WP_003188526.1) or WP_038446230.1 or WP_057444528.1 or ((WP_057958376.1 or WP_057958492.1) and (WP_057958491.1 or WP_057958375.1)).
- Citrate [extracellular space] + H+ [extracellular space] <-> Citrate [cytosol] + H+ [cytosol]. Transport of citrate, extracellular (EC 2.A.1.6.-), encoded by WP_057442133.1 or WP_220172208.1.
- Deoxyadenosine [extracellular space] + H+ [extracellular space] <-> Deoxyadenosine [cytosol] + H+ [cytosol]. Transport of deoxyadenosine, extracellular, encoded by WP_115127808.1.
- fe3 [extracellular space] -> fe3 [cytosol]. FE3t4, encoded by (WP_233096741.1 or WP_057959738.1) and WP_057959776.1.
- Uridine [extracellular space] + H+ [extracellular space] <-> H+ [cytosol] + Uridine [cytosol]. Uridine permease, encoded by WP_115127808.1.
- Palmitate [extracellular space] + H+ [extracellular space] <-> H+ [cytosol] + Palmitate [cytosol]. Hexadecanoate transport via proton symport, encoded by WP_252117980.1 or WP_057959848.1 or WP_198817515.1.
- L-Histidine [extracellular space] + H2O [cytosol] + ATP [cytosol] -> ADP [cytosol] + Phosphate [cytosol] + H+ [cytosol] + L-Histidine [cytosol]. ATP phosphohydrolase (polar-amino-acid-importing) (EC 3.6.3.21), encoded by WP_057958712.1 or WP_057439424.1 or WP_057960686.1 or WP_057437168.1 or WP_128593418.1 or WP_057958051.1 or WP_128593467.1 or WP_170044070.1 or WP_115127186.1 or WP_115127539.1 or WP_225923795.1 or WP_038446245.1 or WP_057437878.1 or WP_115129067.1 or WP_057439877.1 or WP_057960092.1.
- ethanesulfonate [extracellular space] + H2O [cytosol] + ATP [cytosol] -> ethanesulfonate [cytosol] + ADP [cytosol] + Phosphate [cytosol] + H+ [cytosol]. ethanesulfonate transport via ABC system, encoded by WP_057440431.1 or WP_029289469.1 or WP_271044093.1.
- Taurine [extracellular space] + H2O [cytosol] + ATP [cytosol] -> Taurine [cytosol] + ADP [cytosol] + Phosphate [cytosol] + H+ [cytosol]. ATP phosphohydrolase (taurine-importing) (EC 3.6.3.36, 3.A.1.17.-), encoded by WP_057440434.1 or WP_057957996.1 or WP_057437050.1 or WP_271043277.1.
- Spermidine [extracellular space] + H2O [cytosol] + ATP [cytosol] -> Spermidine [cytosol] + ADP [cytosol] + Phosphate [cytosol] + H+ [cytosol]. spermidine transport via ABC system (EC 3.6.3.31), encoded by WP_029296783.1 or WP_057960778.1 or (WP_186624994.1 and WP_057960923.1 and WP_029289449.1) or WP_057440325.1 or WP_271043517.1.
- L-Serine [extracellular space] + H+ [extracellular space] <-> L-Serine [cytosol] + H+ [cytosol]. SERt2 (EC 2.A.42.-.-), encoded by WP_057439661.1 or WP_057437841.1.
- Carnitine [extracellular space] + H+ [extracellular space] <-> Carnitine [cytosol] + H+ [cytosol]. L-carnitine outward transport (H+ antiport), encoded by WP_057959020.1.
- D-Methionine [extracellular space] + H2O [cytosol] + ATP [cytosol] -> D-Methionine [cytosol] + ADP [cytosol] + Phosphate [cytosol] + H+ [cytosol]. D-methionine transport via ABC system (EC 7.4.2.j), encoded by (WP_057957985.1 or WP_029290333.1) and (WP_057437018.1 or WP_169959980.1 or WP_057444837.1).
- L-Aspartate [extracellular space] + H+ [extracellular space] <-> L-Aspartate [cytosol] + H+ [cytosol]. Aspartate-H+ symport, encoded by WP_057957911.1 or WP_057957911.1.
- Putrescine [extracellular space] + H2O [cytosol] + ATP [cytosol] -> ADP [cytosol] + Phosphate [cytosol] + H+ [cytosol] + Putrescine [cytosol]. putrescine transport via ABC system (EC 3.6.3.31), encoded by WP_057960973.1 or WP_271044103.1 or WP_057440426.1 or WP_029296783.1 or WP_057960778.1 or (WP_186624994.1 and WP_057960923.1 and WP_029289449.1) or WP_057440325.1 or WP_271043517.1.
- XAN [extracellular space] + H+ [extracellular space] <-> H+ [cytosol] + XAN [cytosol]. Xanthine ion-coupled transport (EC 2.A.40.-.-), encoded by WP_169961202.1 or WP_057958251.1 or WP_057444103.1.
- NADH [cytosol] + 4.5 H+ [cytosol] + Ubiquinone-8 [cytosol] <-> NAD [cytosol] + 3.5 H+ [extracellular space] + Ubiquinol-8 [cytosol]. NADH dehydrogenase (ubiquinone-8 & 3.5 protons) (EC 1.6.5.3), encoded by WP_033896875.1 and WP_057445263.1 and WP_003219575.1 and WP_017737147.1 and WP_033896875.1 and WP_057441397.1 and WP_012724951.1 and WP_017476146.1 and WP_003174727.1 and WP_057441395.1 and WP_003174725.1 and WP_057441399.1 and WP_029293339.1 and WP_271043555.1.
- Allantoin [extracellular space] + H+ [extracellular space] <-> Allantoin [cytosol] + H+ [cytosol]. allantoin transport in via proton symport, encoded by WP_057441488.1 or WP_271043783.1.
- Amylotriose [extracellular space] + H2O [cytosol] + ATP [cytosol] -> Amylotriose [cytosol] + ADP [cytosol] + Phosphate [cytosol] + H+ [cytosol]. ATP phosphohydrolase (disaccharide-importing) (EC 3.6.3.18), encoded by WP_057444517.1.
- Heme [extracellular space] + H2O [cytosol] + ATP [cytosol] -> ADP [cytosol] + Phosphate [cytosol] + Heme [cytosol] + H+ [cytosol]. Heme transport via ABC system, encoded by WP_032859085.1 or WP_057438825.1 or WP_115127672.1 or WP_169876560.1.
- Cytosine [extracellular space] + H+ [extracellular space] <-> H+ [cytosol] + Cytosine [cytosol]. cytosine transport in via proton symport, encoded by WP_057441488.1 or WP_271043783.1 or WP_057959086.1 or WP_198792224.1.
- H2O [cytosol] + ATP [cytosol] + L-Aspartate [extracellular space] -> ADP [cytosol] + Phosphate [cytosol] + L-Aspartate [cytosol] + H+ [cytosol]. ATP phosphohydrolase (polar-amino-acid-importing) (EC 3.6.3.21), encoded by WP_057438360.1 or WP_057438362.1 or WP_057958599.1 or WP_057960864.1 or WP_029295166.1.
- D-Galactonate [extracellular space] + H+ [extracellular space] <-> H+ [cytosol] + D-Galactonate [cytosol]. D-galactonate transport via proton symport (periplasm), encoded by WP_057957887.1 or WP_169961182.1.
- H2O [cytosol] + ATP [cytosol] + K+ [extracellular space] -> ADP [cytosol] + Phosphate [cytosol] + H+ [cytosol] + K+ [cytosol]. K(+)-importing ATPase (EC 3.6.3.10, 3.6.3.12, 7.2.2.d), encoded by WP_120732369.1 or WP_198800033.1 or WP_057439203.1 or WP_120732371.1.
- Thiamin [extracellular space] + H+ [extracellular space] <-> Thiamin [cytosol] + H+ [cytosol]. Thiamine transporter, encoded by WP_057441488.1 or WP_271043783.1.
- Fe2+ [cytosol] <-> Fe2+ [extracellular space]. iron (II) transport via diffusion (extracellular to periplasm), encoded by WP_169990094.1.
- H2O [cytosol] + ATP [cytosol] + Maltose [extracellular space] -> ADP [cytosol] + Phosphate [cytosol] + H+ [cytosol] + Maltose [cytosol]. Maltose-ABC transport (EC 3.6.3.18, 3.6.3.19, 3.A.1.1.-), encoded by WP_057444517.1 or WP_057959030.1 or WP_057440678.1.
- Acetoacetate [extracellular space] + H+ [extracellular space] <-> H+ [cytosol] + Acetoacetate [cytosol]. acetoacetate transport via proton symport, encoded by WP_057442063.1.
- Butyrate [extracellular space] + H+ [extracellular space] <-> Butyrate [cytosol] + H+ [cytosol]. Butyrate transport via proton symport, reversible, encoded by WP_057442063.1.
- L-Lactate [extracellular space] + H+ [extracellular space] <-> H+ [cytosol] + L-Lactate [cytosol]. L-lactate reversible transport via proton symport, encoded by WP_057440181.1.
- H2O [cytosol] + ATP [cytosol] + L-Glutamate [extracellular space] -> ADP [cytosol] + Phosphate [cytosol] + L-Glutamate [cytosol] + H+ [cytosol]. ATP phosphohydrolase (polar-amino-acid-importing) (EC 3.6.3.21), encoded by WP_057438360.1 or WP_057438362.1 or WP_057958599.1 or WP_057960864.1 or WP_029295166.1.
- Isethionate [extracellular space] + H2O [cytosol] + ATP [cytosol] -> Isethionate [cytosol] + ADP [cytosol] + Phosphate [cytosol] + H+ [cytosol]. Isethionate transport via ABC system, encoded by WP_057440431.1 or WP_029289469.1 or WP_271044093.1.
- butanesulfonate [extracellular space] + H2O [cytosol] + ATP [cytosol] -> ADP [cytosol] + Phosphate [cytosol] + H+ [cytosol] + butanesulfonate [cytosol]. butanesulfonate transport via ABC system, encoded by WP_057440431.1 or WP_029289469.1 or WP_271044093.1.
- BET [extracellular space] + H2O [cytosol] + ATP [cytosol] -> ADP [cytosol] + Phosphate [cytosol] + H+ [cytosol] + BET [cytosol]. Glycine betaine transport via ABC system (EC 3.A.1.12.-), encoded by WP_057438857.1 or WP_271043454.1 or WP_120733106.1.
- H+ [extracellular space] + BET [extracellular space] <-> H+ [cytosol] + BET [cytosol]. Glycine betaine transport via proton symport, reversible (EC 2.A.1.6.-), encoded by WP_169955454.1 or WP_057958262.1 or WP_169960912.1 or WP_057959020.1.
- Phosphate [cytosol] + H+ [cytosol] -> Phosphate [extracellular space] + H+ [extracellular space]. Inorganic phosphate transporter (EC 2.A.20.-.-), encoded by WP_120733965.1 or WP_057439817.1.
- L-Tryptophan [extracellular space] + H+ [extracellular space] <-> L-Tryptophan [cytosol] + H+ [cytosol]. L-tryptophan transport in via proton symport (EC 2.A.3.1.-), encoded by WP_057439985.1 or WP_057439319.1.
- Sulfate [extracellular space] + H2O [cytosol] + ATP [cytosol] -> ADP [cytosol] + Phosphate [cytosol] + Sulfate [cytosol] + H+ [cytosol]. sulfate-transporting ATPase (EC 3.6.3.25), encoded by WP_057436992.1 and WP_029299486.1 and WP_057436996.1 and (WP_057438843.1 or WP_057436990.1).
- Sulfate [extracellular space] + H+ [extracellular space] <-> Sulfate [cytosol] + H+ [cytosol]. sulfate transport in via proton symport (EC 2.A.53.-.-), encoded by WP_057960617.1 or WP_139048549.1 or WP_271043759.1.
- H2O [cytosol] + ATP [cytosol] + fe3 [extracellular space] -> ADP [cytosol] + Phosphate [cytosol] + H+ [cytosol] + fe3 [cytosol]. ATP phosphohydrolase (ferric-ion-transporting) (EC 3.6.3.30, 7.2.2.e), encoded by WP_200656270.1.
- H+ [cytosol] + Na+ [extracellular space] <-> H+ [extracellular space] + Na+ [cytosol]. Proton sodium antiport, encoded by WP_057958692.1 or WP_057958692.1 or WP_271043506.1 or WP_057961239.1.
- Myristic acid [extracellular space] + H+ [extracellular space] <-> H+ [cytosol] + Myristic acid [cytosol]. Tetradecanoate transport via proton symport, encoded by WP_252117980.1 or WP_057959848.1 or WP_198817515.1.
- D-Glucarate [extracellular space] + H+ [extracellular space] <-> D-Glucarate [cytosol] + H+ [cytosol]. D-glucarate transport via proton symport, reversible (EC 2.A.3.1.-), encoded by WP_029291889.1.
- Phosphonate [extracellular space] + H2O [cytosol] + ATP [cytosol] -> Phosphonate [cytosol] + ADP [cytosol] + Phosphate [cytosol] + H+ [cytosol]. phosphonate-transporting ATPase (EC 3.6.3.28, 7.3.2.2), encoded by WP_032859104.1 or WP_220172823.1 or WP_057439585.1 or WP_057959123.1 or WP_271043900.1.
- Mn2+ [extracellular space] + H+ [extracellular space] -> Mn2+ [cytosol] + H+ [cytosol]. manganese transport in via proton symport (EC 2.A.55.-.-), encoded by WP_057444760.1.
- Co2+ [cytosol] <-> Co2+ [extracellular space]. cobalt (Co+2) transport via diffusion (extracellular to periplasm), encoded by WP_057439526.1 or WP_057959452.1 or WP_057960369.1.
- Guanosine [extracellular space] + H+ [extracellular space] <-> H+ [cytosol] + Guanosine [cytosol]. Guanosine ion-coupled transport, encoded by WP_115127808.1.
- L-Methionine S-oxide [extracellular space] + H2O [cytosol] + ATP [cytosol] -> ADP [cytosol] + Phosphate [cytosol] + H+ [cytosol] + L-Methionine S-oxide [cytosol]. L-methionine S-oxide transport via ABC system, encoded by (WP_057957985.1 or WP_029290333.1) and (WP_057437018.1 or WP_169959980.1 or WP_057444837.1).
- 2-Oxoglutarate [extracellular space] + H+ [extracellular space] <-> 2-Oxoglutarate [cytosol] + H+ [cytosol]. Transport of a-ketoglutarate, extracellular (EC 2.A.1.6.-), encoded by WP_057439396.1.
- Hg2+ [cytosol] + H2O [cytosol] + ATP [cytosol] -> Hg2+ [extracellular space] + ADP [cytosol] + Phosphate [cytosol] + H+ [cytosol]. Mercury (Hg+2) ABC transporter (periplasm), encoded by WP_271043906.1 or WP_262153029.1.
- Aminoethanol [extracellular space] + H+ [extracellular space] <-> H+ [cytosol] + Aminoethanol [cytosol]. ethanolamine transport in/out via proton symport (EC 2.A.3.5.-), encoded by WP_057438992.1 or WP_057439205.1.
- D-Malate [extracellular space] + H+ [extracellular space] <-> H+ [cytosol] + D-Malate [cytosol]. D-malate transport in via proton symport, encoded by WP_057439678.1 or WP_198817443.1.
- Nitrate [extracellular space] + H+ [extracellular space] <-> H+ [cytosol] + Nitrate [cytosol]. nitrate transport in via proton symport, encoded by WP_057959377.1 or WP_057960340.1 or WP_081044233.1.
- 2 H+ [cytosol] + Nitrate [cytosol] + Ubiquinol-8 [cytosol] -> H2O [cytosol] + 2 H+ [extracellular space] + Nitrite [cytosol] + Ubiquinone-8 [cytosol]. Nitrate reductase (Ubiquinol-8) (periplasm) (EC 1.7.99.4), encoded by WP_271043722.1 or (WP_057436843.1 and WP_029291316.1 and WP_057436841.1 and WP_271043886.1).
- Phosphate [extracellular space] + 3 Na+ [extracellular space] <-> Phosphate [cytosol] + 3 Na+ [cytosol]. phosphate transport in/out via three Na+ symporter (EC 2.A.58.-.-), encoded by WP_057442129.1.
- H2O [cytosol] + ATP [cytosol] + Carnitine [extracellular space] -> ADP [cytosol] + Phosphate [cytosol] + H+ [cytosol] + Carnitine [cytosol]. Carnitine-ABC transport, encoded by WP_170045181.1.
- H2O [cytosol] + ATP [cytosol] + L-Arginine [extracellular space] -> ADP [cytosol] + Phosphate [cytosol] + L-Arginine [cytosol] + H+ [cytosol]. ATP phosphohydrolase (polar-amino-acid-importing) (EC 3.6.3.21, 3.A.1.3.-), encoded by WP_057439716.1 or WP_029294434.1 or WP_198800055.1 or WP_216312592.1.
- L-Arginine [extracellular space] + Ornithine [cytosol] <-> L-Arginine [cytosol] + Ornithine [extracellular space]. arginine/ornithine antiporter (periplasm), encoded by WP_057439997.1 or WP_057439996.1.
- Ornithine [extracellular space] + H2O [cytosol] + ATP [cytosol] -> Ornithine [cytosol] + ADP [cytosol] + Phosphate [cytosol] + H+ [cytosol]. ornithine transport via ABC system (EC 3.6.3.21), encoded by WP_057958712.1 or WP_057439424.1 or WP_057960686.1 or WP_057439716.1 or WP_029294434.1 or WP_198800055.1 or WP_128593467.1 or WP_170044070.1 or WP_057960591.1 or WP_115127539.1 or WP_225923795.1 or WP_038446245.1 or WP_216312592.1 or WP_057437878.1 or WP_115129067.1 or WP_057439877.1 or WP_057960092.1.
- 0.5 O2 [cytosol] + 2 H+ [cytosol] + Menaquinol 8 [cytosol] -> H2O [cytosol] + 2 H+ [extracellular space] + Menaquinone 8 [cytosol]. cytochrome oxidase bd (menaquinol-8: 2 protons) (periplasm), encoded by WP_057958491.1 or WP_057958375.1 or WP_003188526.1 or WP_029300208.1 or WP_038446230.1 or WP_032860120.1 or WP_057958376.1 or WP_057958492.1 or WP_003172804.1 or WP_029300215.1 or WP_057444528.1.
- D-Ribose [extracellular space] + H2O [cytosol] + ATP [cytosol] -> ADP [cytosol] + Phosphate [cytosol] + H+ [cytosol] + D-Ribose [cytosol]. monosaccharide-transporting ATPase (EC 3.6.3.17), encoded by WP_057960168.1 or WP_057438626.1 or WP_057438630.1 or WP_271043801.1.
- Sulfoacetate [extracellular space] + H2O [cytosol] + ATP [cytosol] -> ADP [cytosol] + Phosphate [cytosol] + H+ [cytosol] + Sulfoacetate [cytosol]. sulfoacetate transport via ABC system, encoded by WP_057440431.1 or WP_029289469.1 or WP_271044093.1.
- 0.5 O2 [cytosol] + 6 H+ [cytosol] + 2 Cytochrome c2+ [cytosol] -> H2O [cytosol] + 4 H+ [extracellular space] + 2 Cytochrome c3+ [cytosol]. cytochrome-c oxidase (H+/e- = 2) (EC 1.9.3.1), encoded by WP_169989906.1 and WP_057957898.1 and WP_057957900.1.
- H2S2O3 [extracellular space] + H2O [cytosol] + ATP [cytosol] -> ADP [cytosol] + Phosphate [cytosol] + H+ [cytosol] + H2S2O3 [cytosol]. thiosulfate transport via ABC system (EC 3.6.3.25, 7.3.2.d), encoded by WP_057436996.1 or WP_057438843.1 or WP_057436990.1.
- Maltohexaose [extracellular space] + H2O [cytosol] + ATP [cytosol] -> ADP [cytosol] + Phosphate [cytosol] + H+ [cytosol] + Maltohexaose [cytosol]. maltohexaose transport via ABC system (periplasm), encoded by WP_057444517.1.
- Cyanate [extracellular space] + H+ [extracellular space] <-> Cyanate [cytosol] + H+ [cytosol]. Cyanate transport via proton symport (periplasm), encoded by WP_198791973.1.
- L-Tyrosine [extracellular space] + H+ [extracellular space] <-> H+ [cytosol] + L-Tyrosine [cytosol]. TYRt6 (EC 2.A.3.1.-), encoded by WP_057439985.1 or WP_057439319.1.
- L-Isoleucine [extracellular space] + H2O [cytosol] + ATP [cytosol] -> ADP [cytosol] + Phosphate [cytosol] + H+ [cytosol] + L-Isoleucine [cytosol]. nonpolar-amino-acid-transporting ATPase (EC 3.6.3.22), encoded by WP_271044182.1 or WP_057958729.1 or WP_029297115.1 or WP_057438694.1 or WP_032858082.1 or WP_169961186.1 or WP_057958728.1 or WP_029292970.1 or WP_057958730.1.
- Vitamin B12 [extracellular space] + H2O [cytosol] + ATP [cytosol] -> Vitamin B12 [cytosol] + ADP [cytosol] + Phosphate [cytosol] + H+ [cytosol]. Vitamin ABC transport, encoded by WP_271043165.1.
- Choline [extracellular space] + H+ [extracellular space] <-> H+ [cytosol] + Choline [cytosol]. choline transport via proton symport (periplasm), encoded by WP_057959268.1 or WP_164844872.1 or WP_232545555.1 or WP_057959020.1.
- methanesulfonate [extracellular space] + H2O [cytosol] + ATP [cytosol] -> ADP [cytosol] + Phosphate [cytosol] + H+ [cytosol] + methanesulfonate [cytosol]. methanesulfonate transport via ABC system, encoded by WP_057440431.1 or WP_029289469.1 or WP_271044093.1.
- Uracil [extracellular space] + H+ [extracellular space] <-> H+ [cytosol] + Uracil [cytosol]. Uracil permease (EC 2.A.40.-.-), encoded by WP_057441488.1 or WP_271043783.1 or WP_057958466.1 or WP_057958466.1.
- L-Glutamine [extracellular space] + H2O [cytosol] + ATP [cytosol] -> ADP [cytosol] + Phosphate [cytosol] + L-Glutamine [cytosol] + H+ [cytosol]. ATP phosphohydrolase (polar-amino-acid-importing) (EC 3.6.3.21, 7.4.2.1), encoded by WP_057440457.1.
- L-Valine [extracellular space] + H2O [cytosol] + ATP [cytosol] -> ADP [cytosol] + Phosphate [cytosol] + H+ [cytosol] + L-Valine [cytosol]. nonpolar-amino-acid-transporting ATPase (EC 3.6.3.22), encoded by WP_271044182.1 or WP_057958729.1 or WP_029297115.1 or WP_057438694.1 or WP_032858082.1 or WP_169961186.1 or WP_057958728.1 or WP_029292970.1 or WP_057958730.1.
- ocdca [extracellular space] + H+ [extracellular space] <-> H+ [cytosol] + ocdca [cytosol]. Octadecanoate transport via proton symport, encoded by WP_252117980.1 or WP_057959848.1 or WP_198817515.1.
- K+ [extracellular space] <-> K+ [cytosol]. Potassium uptake (EC 1.A.1.-.-), encoded by WP_057959033.1 or WP_120733378.1.
- L-Phenylalanine [extracellular space] + H+ [extracellular space] <-> L-Phenylalanine [cytosol] + H+ [cytosol]. PHEt6 (EC 2.A.3.1.-), encoded by (WP_057439985.1 or WP_057439319.1) and WP_057439312.1.
- L-Malate [extracellular space] + H+ [extracellular space] <-> H+ [cytosol] + L-Malate [cytosol]. Maltose permease MAL31 (EC 2.A.56.-.-), encoded by WP_271043821.1.
- H2O [cytosol] + ATP [cytosol] + D-Glucose [extracellular space] -> ADP [cytosol] + Phosphate [cytosol] + D-Glucose [cytosol] + H+ [cytosol]. D-Glucose-ABC transport (EC 7.5.2.-), encoded by WP_271043707.1.
- Ubiquinone-8 [extracellular space] + H2O [cytosol] + D-Glucose [cytosol] -> GLCN [cytosol] + Ubiquinol-8 [extracellular space] + H+ [cytosol]. Glucose dehydrogenase (ubiquinone-8 as acceptor) (periplasm), encoded by WP_198817410.1 or WP_271043621.1.
- Adenine [extracellular space] + H+ [extracellular space] <-> H+ [cytosol] + Adenine [cytosol]. adenine transport in via proton symport, encoded by WP_115127808.1.
- L-Cystine [extracellular space] + H2O [cytosol] + ATP [cytosol] <-> L-Cystine [cytosol] + ADP [cytosol] + Phosphate [cytosol] + H+ [cytosol]. L-cystine transport via ABC system (EC 3.A.1.3.-), encoded by WP_057437040.1 or WP_057437038.1 or WP_032884921.1.
- H2O [cytosol] + ATP [cytosol] + Glycerol [extracellular space] -> ADP [cytosol] + Phosphate [cytosol] + H+ [cytosol] + Glycerol [cytosol]. TRANS-RXNAVI-26732, encoded by WP_057960017.1 or WP_057445261.1 or WP_120733473.1 or WP_029293329.1 or WP_120733471.1.
- Calomide [extracellular space] + H2O [cytosol] + ATP [cytosol] -> ADP [cytosol] + Phosphate [cytosol] + H+ [cytosol] + Calomide [cytosol]. Adenosylcobalamin transport via ABC system (periplasm) (EC 3.6.3.33), encoded by WP_271043165.1.
- Ala-Ala [extracellular space] + H2O [cytosol] + ATP [cytosol] -> ADP [cytosol] + Phosphate [cytosol] + H+ [cytosol] + Ala-Ala [cytosol]. D-alanyl-D-alanine (DalaDala) transport via ABC system (periplasm) (EC 3.6.3.23), encoded by WP_029291943.1 or WP_057438055.1 or WP_271043912.1 or WP_057958427.1 or WP_057958425.1 or WP_169990115.1 or WP_057958423.1 or WP_120734152.1 or WP_271043490.1 or WP_057438051.1.
- O2 [extracellular space] <-> O2 [cytosol]. O2 transport via diffusion, no gene assigned.
- Methanol [extracellular space] <-> Methanol [cytosol]. Methanol diffusion, no gene assigned.
- CO2 [extracellular space] <-> CO2 [cytosol]. CO2 transporter via diffusion, no gene assigned.
- H2O [cytosol] + ATP [cytosol] + BIOT [extracellular space] -> ADP [cytosol] + Phosphate [cytosol] + H+ [cytosol] + BIOT [cytosol]. Biotin ABC transporter, no gene assigned.
- 1,2-Diacyl-sn-glycerol dioctadecanoyl [extracellular space] -> 1,2-Diacyl-sn-glycerol dioctadecanoyl [cytosol]. 1,2 diacylglycerol transport via flipping (periplasm to cytoplasm, n-C18:0), no gene assigned.
- H+ [cytosol] + 2 Cl- [extracellular space] -> H+ [extracellular space] + 2 Cl- [cytosol]. Chloride/proton antiport, no gene assigned.
- L-Proline [extracellular space] + Na+ [extracellular space] <-> L-Proline [cytosol] + Na+ [cytosol]. Na+/Proline-L symporter, encoded by WP_057958108.1.
- L-Proline [cytosol] <-> L-Proline [extracellular space]. L-proline transport via diffusion (extracellular to periplasm), encoded by WP_169955454.1 or WP_057958262.1 or WP_169960912.1.
- H2O [cytosol] + ATP [cytosol] + L-Proline [extracellular space] -> ADP [cytosol] + Phosphate [cytosol] + H+ [cytosol] + L-Proline [cytosol]. nonpolar-amino-acid-transporting ATPase (EC 3.6.3.22), encoded by WP_057437168.1 or WP_128593418.1 or WP_057958051.1 or WP_271043454.1 or WP_120733106.1 or WP_115127186.1.
- H+ [extracellular space] + L-Proline [extracellular space] <-> H+ [cytosol] + L-Proline [cytosol]. L-proline transport in via proton symport, encoded by WP_169955454.1 or WP_057958262.1 or WP_169960912.1.
- Cu2+ [extracellular space] + H2O [cytosol] + ATP [cytosol] -> Cu2+ [cytosol] + ADP [cytosol] + Phosphate [cytosol] + H+ [cytosol]. Copper transport via ABC system, encoded by WP_271043906.1 or WP_262153029.1 or WP_271043569.1.
- H2O [cytosol] + ATP [cytosol] + Cu2+ [cytosol] -> ADP [cytosol] + Phosphate [cytosol] + Cu2+ [extracellular space] + H+ [cytosol]. Copper-transporting ATPase (EC 3.6.3.-, 3.6.3.4, 3.A.3.-.-), encoded by WP_271043906.1 or WP_262153029.1 or WP_271043569.1.
- Zn2+ [extracellular space] + H2O [cytosol] + ATP [cytosol] -> Zn2+ [cytosol] + ADP [cytosol] + Phosphate [cytosol] + H+ [cytosol]. zinc transport via ABC system (EC 3.A.1.15.-, 7.2.2.s), encoded by WP_057957904.1 or WP_029290341.1 or WP_057444838.1.
- Zn2+ [cytosol] + H+ [extracellular space] + K+ [extracellular space] <-> Zn2+ [extracellular space] + H+ [cytosol] + K+ [cytosol]. ZN2t4, encoded by WP_170044883.1.
- Zn2+ [cytosol] -> Zn2+ [extracellular space]. zinc (Zn+2) transport via diffusion (extracellular to periplasm), no gene assigned.
- L-Lysine [extracellular space] + H2O [cytosol] + ATP [cytosol] -> ADP [cytosol] + Phosphate [cytosol] + L-Lysine [cytosol] + H+ [cytosol]. ATP phosphohydrolase (polar-amino-acid-importing) (EC 3.6.3.21), encoded by WP_057958712.1 or WP_057439424.1 or WP_057960686.1 or WP_128593467.1 or WP_170044070.1 or WP_057960591.1 or WP_115127539.1 or WP_225923795.1 or WP_038446245.1 or WP_057437878.1 or WP_115129067.1 or WP_057439877.1 or WP_057960092.1.
- L-Lysine [cytosol] + H+ [extracellular space] <-> L-Lysine [extracellular space] + H+ [cytosol]. L-lysine transport out via proton antiport reversible, encoded by WP_057438335.1 or WP_115128057.1 or WP_057445062.1 or WP_198831131.1 or WP_271043735.1 or WP_115128650.1 or WP_057438400.1.
- Mg [cytosol] <-> Mg [extracellular space]. magnesium transport in/out via permease (no H+) (EC 1.A.35.-.-), encoded by WP_057439526.1 or WP_057959452.1 or WP_057960369.1.
- H2O [cytosol] + ATP [cytosol] + Mg [extracellular space] -> ADP [cytosol] + Phosphate [cytosol] + H+ [cytosol] + Mg [cytosol]. Mg2+-importing ATPase (EC 3.6.3.2, 7.2.2.m), no gene assigned.
- 2 H+ [cytosol] + Mg [extracellular space] -> 2 H+ [extracellular space] + Mg [cytosol]. magnesium (Mg+2) transport in/out via proton antiport (periplasm), no gene assigned.
- cytochrome-aa-red [cytosol] + 0.5 O2 [cytosol] + 4 H+ [cytosol] -> cytochrome-aa-ox [cytosol] + H2O [cytosol] + 2 H+ [extracellular space]. cytochrome-aa oxidase (2 protons translocated), no gene assigned.
- Menaquinol 8 [cytosol] + cytochrome-aa-ox [cytosol] -> 2 H+ [extracellular space] + Menaquinone 8 [cytosol] + cytochrome-aa-red [cytosol]. cytochrome-aa reductase (menaquinol: 2 protons), no gene assigned.

Genes: WP_057439678.1, WP_198817443.1, WP_271043821.1, WP_225923794.1, WP_057959377.1, WP_057960340.1, WP_081044233.1, WP_057958712.1, WP_057439424.1, WP_057960686.1, WP_057439716.1, WP_029294434.1, WP_198800055.1, WP_128593467.1, WP_170044070.1, WP_057960591.1, WP_115127539.1, WP_225923795.1, WP_038446245.1, WP_216312592.1, WP_057437878.1, WP_115129067.1, WP_057439877.1, WP_057960092.1, WP_271043895.1, WP_057958491.1, WP_057958375.1, WP_057437836.1, WP_057958737.1, WP_057957985.1, WP_029290333.1, WP_057437018.1, WP_169959980.1, WP_057444837.1, WP_271043906.1, WP_262153029.1, WP_115128590.1, WP_057444288.1, WP_120733965.1, WP_057439817.1, WP_169959779.1, WP_271044292.1, WP_271044267.1, WP_271044108.1, WP_271043845.1, WP_271044064.1, WP_057958108.1, WP_271043164.1, WP_057959205.1, WP_271043730.1, WP_271043165.1, WP_115127808.1, WP_169989530.1, WP_057441240.1, WP_271043182.1, WP_057438549.1, WP_198817410.1, WP_271043621.1, WP_128593127.1, WP_057437513.1, WP_271043143.1, WP_169960030.1, WP_057437509.1, WP_198791903.1, WP_271043569.1, WP_057441526.1, WP_057440450.1, WP_115127474.1, WP_057957923.1, WP_057957922.1, WP_003233786.1, WP_057438530.1, WP_271044182.1, WP_057958729.1, WP_029297115.1, WP_057438694.1, WP_032858082.1, WP_169961186.1, WP_057958728.1, WP_029292970.1, WP_057958730.1, WP_029291943.1, WP_057438055.1, WP_271043912.1, WP_057958427.1, WP_057958425.1, WP_169990115.1, WP_057958423.1, WP_120734152.1, WP_271043490.1, WP_057438051.1, WP_057959253.1, WP_169989468.1, WP_057439162.1, WP_057439997.1, WP_057439996.1, WP_128593687.1, WP_271043217.1, WP_057959392.1, WP_057959255.1, WP_169990116.1, WP_057440431.1, WP_029289469.1, WP_271044093.1, WP_057960868.1, WP_057960869.1, WP_057444517.1, WP_057960495.1, WP_120733021.1, WP_057958632.1, WP_057957876.1, WP_057440095.1, WP_057440542.1, WP_169960158.1, WP_029289934.1, WP_115129288.1, WP_170044637.1, WP_057437117.1, WP_271043274.1, WP_057439253.1, WP_003172804.1, WP_029300215.1, WP_029300208.1, WP_032860120.1, WP_003188526.1, WP_038446230.1, WP_057444528.1, WP_057958376.1, WP_057958492.1, WP_057442133.1, WP_220172208.1, WP_057957904.1, WP_029290341.1, WP_057444838.1, WP_233096741.1, WP_057959738.1, WP_057959776.1, WP_252117980.1, WP_057959848.1, WP_198817515.1, WP_057437168.1, WP_128593418.1, WP_057958051.1, WP_115127186.1, WP_057440434.1, WP_057957996.1, WP_057437050.1, WP_271043277.1, WP_029296783.1, WP_057960778.1, WP_186624994.1, WP_057960923.1, WP_029289449.1, WP_057440325.1, WP_271043517.1, WP_057439661.1, WP_057437841.1, WP_057959020.1, WP_057957911.1, WP_057960973.1, WP_271044103.1, WP_057440426.1, WP_169961202.1, WP_057958251.1, WP_057444103.1, WP_033896875.1, WP_057445263.1, WP_003219575.1, WP_017737147.1, WP_057441397.1, WP_012724951.1, WP_017476146.1, WP_003174727.1, WP_057441395.1, WP_003174725.1, WP_057441399.1, WP_029293339.1, WP_271043555.1, WP_057441488.1, WP_271043783.1, WP_032859085.1, WP_057438825.1, WP_115127672.1, WP_169876560.1, WP_057959086.1, WP_198792224.1, WP_057438360.1, WP_057438362.1, WP_057958599.1, WP_057960864.1, WP_029295166.1, WP_057957887.1, WP_169961182.1, WP_120732369.1, WP_198800033.1, WP_057439203.1, WP_120732371.1, WP_169990094.1, WP_057959030.1, WP_057440678.1, WP_057442063.1, WP_057440181.1, WP_057438857.1, WP_271043454.1, WP_120733106.1, WP_170044883.1, WP_057439985.1, WP_057439319.1, WP_057436992.1, WP_029299486.1, WP_057436996.1, WP_057438843.1, WP_057436990.1, WP_169955454.1, WP_057958262.1, WP_169960912.1, WP_200656270.1, WP_057958692.1, WP_271043506.1, WP_057961239.1, WP_271043722.1, WP_057960341.1, WP_057436843.1, WP_029291316.1, WP_057436841.1, WP_271043886.1, WP_029291889.1, WP_032859104.1, WP_220172823.1, WP_057439585.1, WP_057959123.1, WP_271043900.1, WP_057444760.1, WP_057439526.1, WP_057959452.1, WP_057960369.1, WP_057439396.1, WP_057438992.1, WP_057439205.1, WP_057442129.1, WP_170045181.1, WP_057437971.1, WP_057960168.1, WP_057438626.1, WP_057438630.1, WP_271043801.1, WP_057960617.1, WP_139048549.1, WP_271043759.1, WP_169989906.1, WP_057957898.1, WP_057957900.1, WP_198791973.1, WP_057959268.1, WP_164844872.1, WP_232545555.1, WP_057958466.1, WP_057440457.1, WP_057959033.1, WP_120733378.1, WP_057439312.1, WP_057438335.1, WP_115128057.1, WP_057445062.1, WP_198831131.1, WP_271043735.1, WP_115128650.1, WP_057438400.1, WP_271043707.1, WP_057439522.1, WP_057437040.1, WP_057437038.1, WP_032884921.1, WP_057960017.1, WP_057445261.1, WP_120733473.1, WP_029293329.1, WP_120733471.1

Subsystem: Transport